Nitrogen cycle - Ensifer adhaerens Casida A
KEGG pathway eah01310
Organism: Ensifer adhaerens Casida A (Prokaryotes > Bacteria > Alphaproteobacteria > Ensifer)
Derived from the reference map by orthology, which does not show that the pathway is active here.
Class: Pathway map

This map is essentially the same as map00910 Nitrogen metabolism, but an emphasis here is how chemical compounds are transformed as a biogeochemical cycle and how different microorganisms are involved in specific transformation processes represented by KEGG module M numbers. They include: nitrogen fixation of converting atmospheric nitrogen to ammonia by diazotrophs, such as Rhizobium and Klebsiella, nitrification or oxidation of ammonia to nitrite and nitrate by denitrifying bacteria, such as Nitrosospira, denitrification or reduction of nitrate ultimately to molecular nitrogen by denitrifying bacteria, such as Pseudomonas, dissimilatory nitrate reduction from nitrate to ammonia by many bacteria including Enterobacteria, and annamox or anaerobic ammonium oxidation for conversion of nitrite and ammonium ion directly to molecular nitrogen by certain Planctomycetota. In the nitrogen cycle, eukaryotes are involved only in the energy-consuming assimilatory nitrate reduction. More details of organism groups responsible for each transformation step can be viewed from Taxonomy mapping.

## Denitrification, nitrate => nitrogen (module M00529, complete in this genome)
1) Nitrate => Nitrite. Nitrite + Acceptor + H2O <=> Nitrate + Reduced acceptor (R00798, EC 1.7.99.-). Catalysed by assimilatory nitrate reductase catalytic subunit: FA04_20410; nitrate reductase (cytochrome): FA04_09830; nitrate reductase (cytochrome), electron transfer subunit: FA04_09825.
* Alternative to step 1: Nitrate => Nitrite. 2 Ferrocytochrome + Nitrate <=> 2 Ferricytochrome + Nitrite + H2O (R03071, EC 1.9.6.1). Catalysed by nitrate reductase (cytochrome): FA04_09830.
2) Nitrite => Nitric oxide. Nitric oxide + H2O + Ferricytochrome c <=> Nitrite + Ferrocytochrome c + H+ (R00783, EC 1.7.2.1). Catalysed by nitrite reductase (NO-forming): FA04_23585. Alternatively: Nitric oxide + H2O + Oxidized azurin <=> Nitrite + Reduced azurin + H+ (R00785, EC 1.7.2.1). Catalysed by nitrite reductase (NO-forming): FA04_23585.
3) Nitric oxide => Nitrous oxide. 2 Nitric oxide + 2 Ferrocytochrome c + 2 H+ <=> Nitrous oxide + 2 Ferricytochrome c + H2O (R00294, EC 1.7.2.5). Catalysed by nitric oxide reductase subunit C: FA04_23635; nitric oxide reductase subunit B: FA04_23630.
4) Nitrous oxide => Nitrogen. Nitrogen + 2 Ferricytochrome c + H2O <=> Nitrous oxide + 2 Ferrocytochrome c + 2 H+ (R02804, EC 1.7.2.4). Catalysed by nitrous-oxide reductase: FA04_32815.

## Further reactions
* Nitrite => Ammonia. Ammonia + 3 NAD+ + 2 H2O <=> Nitrite + 3 NADH + 3 H+ (R00787, EC 1.7.1.4). Catalysed by nitrite reductase [NAD(P)H] small subunit: FA04_20415; nitrite reductase [NAD(P)H] large subunit: FA04_20420.

## Modules complete in this genome
* Denitrification, nitrate => nitrogen (M00529)
* Assimilatory nitrate reduction, nitrate => ammonia (M00531)
